Pathway: Homologous recombination - Acidithiobacillus caldus SM-1
KEGG pathway acu03440
Organism: Acidithiobacillus caldus SM-1 (Prokaryotes > Bacteria > other Pseudomonadota > Acidithiobacillus)
The steps and any description are KEGG's general ones. This genome's genes are matched to them by orthology.
Class: Genetic Information Processing > Replication and repair

Homologous recombination (HR) is essential for the accurate repair of DNA double-strand breaks (DSBs), potentially lethal lesions. HR takes place in the late S-G2 phase of the cell cycle and involves the generation of a single-stranded region of DNA, followed by strand invasion, formation of a Holliday junction, DNA synthesis using the intact strand as a template, branch migration and resolution. It is investigated that RecA/Rad51 family proteins play a central role. The breast cancer susceptibility protein Brca2 and the RecQ helicase BLM (Bloom syndrome mutated) are tumor suppressors that maintain genome integrity, at least in part, through HR.

Genes:
* Atc_2460: Polyribonucleotide nucleotidyltransferase [K00962; EC 2.7.7.8]
* Atc_2795: Crossover junction endodeoxyribonuclease ruvC [K01159; EC 3.1.21.10]
* Atc_0237: Replicative DNA helicase [K02314; EC 5.6.2.3]
* Atc_2014: DNA replication protein DnaC [K02315]
* Atc_2262: DNA primase [K02316; EC 2.7.7.101]
* Atc_2712: DNA polymerase I [K02335; EC 2.7.7.7]
* Atc_0858: DNA polymerase III alpha subunit [K02337; EC 2.7.7.7]
* Atc_0002: DNA polymerase III beta subunit [K02338; EC 2.7.7.7]
* Atc_1214: DNA polymerase III beta subunit [K02338; EC 2.7.7.7]
* Atc_0723: DNA polymerase III chi subunit [K02339; EC 2.7.7.7]
* Atc_0419: DNA polymerase III delta subunit [K02340; EC 2.7.7.7]
* Atc_1022: DNA polymerase III delta prime subunit [K02341; EC 2.7.7.7]
* Atc_0989: DNA polymerase III epsilon subunit [K02342; EC 2.7.7.7]
* Atc_2455: DNA polymerase III epsilon subunit [K02342; EC 2.7.7.7]
* Atc_1302: DNA polymerase III, subunits gamma and tau [K02343; EC 2.7.7.7]
* Atc_0168: DNA topoisomerase III [K03169; EC 5.6.2.1]
* Atc_1256: DNA topoisomerase III [K03169; EC 5.6.2.1]
* Atc_2108: DNA repair protein SbcC/Rad50 [K03546]
* Atc_2106: DNA repair protein SbcD/Mre11 [K03547]
* Atc_2796: holliday junction DNA helicase RuvA [K03550]
* Atc_2797: Holliday junction DNA helicase RuvB [K03551; EC 5.6.2.4]
* Atc_1685: recombination protein RecA [K03553]
* Atc_1684: regulatory protein [K03565]
* Atc_0255: Exodeoxyribonuclease V alpha chain [K03581; EC 3.1.11.5]
* Atc_1121: Exodeoxyribonuclease V alpha chain [K03581; EC 3.1.11.5]
* Atc_0256: Exodeoxyribonuclease V beta chain [K03582; EC 3.1.11.5]
* Atc_0257: Exodeoxyribonuclease V gamma chain [K03583; EC 3.1.11.5]
* Atc_2297: DNA repair protein RecO (recombination protein O) [K03584]
* Atc_0003: DNA replication and repair protein RecF [K03629]
* Atc_0398: DNA repair protein RecN (Recombination protein N) [K03631]
* Atc_0733: ATP-dependent DNA helicase RecQ [K03654; EC 5.6.2.4]
* Atc_1964: ATP-dependent DNA helicase RecG [K03655; EC 5.6.2.4]
* Atc_2007: ATP-dependent DNA helicase RecG [K03655; EC 5.6.2.4]
* Atc_m051: ATP-dependent DNA helicase RecG [K03655; EC 5.6.2.4]
* Atc_0056: ATP-dependent DNA helicase UvrD\/PcrA [K03657; EC 5.6.2.4]
* Atc_m048: UvrD\/REP helicase [K03657; EC 5.6.2.4]
* Atc_0519: primosomal protein N' [K04066; EC 5.6.2.4]
* Atc_1304: recombination protein RecR [K06187]
* Atc_m126: Single-stranded-DNA-specific exonuclease recJ [K07462; EC 3.1.-.-]
